One subsystem of Generated by homology with MetaCyc database (JunGeng/Microbiota-D3), a genome-scale metabolic model of Edwardsiella tarda: 8 reactions and 11 genes.

1. fumarase;fumarate hydratase;fumarase C;fumarase A;fumarase B, EC 4.2.1.2
   (S)-malate <=> fumarate + H2O  (system)
   Genes: fumA or WP_005294022.1

2. 2-oxoglutarate decarboxylase;oxoglutarate dehydrogenase, EC 1.2.4.2
   2-oxoglutarate + Oxo-glutarate-dehydrogenase-lipoyl + H+ => CO2 + Oxo-glutarate-dehydro-suc-DH-lipoyl  (system)
   Genes: sucA

3. succinate dehydrogenase (ubiquinone);succinate:quinone oxidoreductase;succinate-ubiquinone reductase, EC 1.3.5.1
   succinate + UQ => fumarate + UQH2  (system)
   Genes: WP_005288928.1 or sdhA or sdhD or WP_005295359.1

4. succinyl-CoA synthetase (ADP-forming);succinate-CoA ligase;Succinyl-CoA ligase;succinyl-CoA ligase, EC 6.2.1.5
   ATP + CoA + succinate <=> ADP + phosphate + succinyl-CoA  (system)
   Genes: sucD

5. malate dehydrogenase;malate dehydrogenase (NAD-linked);malate dehydrogenase (NAD), EC 1.1.1.37
   (S)-malate + NAD+ <=> NADH + oxaloacetate + H+  (system)
   Genes: mdh

6. citrate synthase, EC 2.3.3.16, 2.3.3.1
   acetyl-CoA + oxaloacetate + H2O => citrate + CoA + H+  (system)
   Genes: K8O98_RS14205

7. citrate hydro-lyase;citrate dehydratase;citrate hydro-lyase (cis-aconitate-forming);aconitase;aconitate hydratase;Cytoplasmic aconitate hydratase
   citrate <=> cis-aconitate + H2O  (system)
   Genes: WP_071990262.1

8. D-threo-isocitrate hydro-lyase (cis-aconitate-forming);aconitate hydratase;aconitase
   cis-aconitate + H2O <=> D-threo-isocitrate  (system)
   Genes: WP_071990262.1

Genes: fumA, WP_005294022.1, K8O98_RS14205, WP_071990262.1, sucA, WP_005288928.1, sdhA, sdhD, WP_005295359.1, sucD, mdh

Subsystem: TCA cycle III (animals)